Fatty acid biosynthesis in an organism or community that the file does not name
Subsystem of bin85.mdl (vicru93/Community-scale-metabolic-modelling-in-AD), a genome-scale metabolic model of an organism or community that the file does not name. It holds 35 reactions and 37 genes.
The model file names no subsystems; reactions are grouped by the subsystem or pathway that their identifiers have in BiGG, VMH, KEGG or MetaCyc, so a group may be only a fragment of its pathway.

- (R)-3-Hydroxyoctanoyl-[acyl-carrier protein] ⇌ H2O + (2E)-Octenoyl-[acp] in the cytosol. (3R)-3-Hydroxybutanoyl-[acyl-carrier-protein] hydro-lyase (EC 4.2.1.61, 2.3.1.86, 4.2.1.58, 4.2.1.59, 2.3.1.85), encoded by bin85.fa_assembly.RAST.CDS.1662_mRNA and bin85.fa_assembly.RAST.CDS.1662 and bin85.fa_assembly.RAST.CDS.1986.
- NADH + H+ + (2E)-Octenoyl-[acp] → NAD + Octanoyl-ACP in the cytosol. Octanoyl-[acyl-carrier protein]:malonyl-CoA C-acyltransferase(decarboxylating, oxoacyl- and enoyl-reducing) (EC 2.3.1.86, 1.3.1.9), encoded by bin85.fa_assembly.RAST.CDS.1664.
- Octanoyl-ACP + Malonyl-acyl-carrierprotein- → CO2 + 3-oxodecanoyl-acp + ACP in the cytosol. Octanoyl-[acyl-carrier protein]:malonyl-[acyl-carrier-protein] C-acyltransferase (decarboxylating) (EC 2.3.1.86, 2.3.1.179, 2.3.1.41, 2.3.1.180, 2.3.1.85), encoded by (bin85.fa_assembly.RAST.CDS.1665 and bin85.fa_assembly.RAST.CDS.1665_mRNA) or (bin85.fa_assembly.RAST.CDS.700 and bin85.fa_assembly.RAST.CDS.700_mRNA) or (bin85.fa_assembly.RAST.CDS.692_mRNA and bin85.fa_assembly.RAST.CDS.695 and bin85.fa_assembly.RAST.CDS.1663_mRNA and bin85.fa_assembly.RAST.CDS.2310_mRNA and bin85.fa_assembly.RAST.CDS.1663 and bin85.fa_assembly.RAST.CDS.692 and bin85.fa_assembly.RAST.CDS.695_mRNA and bin85.fa_assembly.RAST.CDS.2310).
- NADP + (R)-3-Hydroxydecanoyl-[acyl-carrier protein] ⇌ NADPH + H+ + 3-oxodecanoyl-acp in the cytosol. (3R)-3-Hydroxydecanoyl-[acyl-carrier-protein]:NADP+ oxidoreductase (EC 2.3.1.86, 2.3.1.85, 1.1.1.100), encoded by bin85.fa_assembly.RAST.CDS.1779.
- CoA + H+ + hexadecanoyl-acp ⇌ Palmitoyl-CoA + ACP in the cytosol. [Acyl-carrier-protein] acetyltransferase, encoded by bin85.fa_assembly.RAST.CDS.2066 and bin85.fa_assembly.RAST.CDS.2066_mRNA.
- H+ + Malonyl-CoA + ACP ⇌ CoA + Malonyl-acyl-carrierprotein- in the cytosol. Malonyl-CoA:[acyl-carrier-protein] S-malonyltransferase (EC 2.3.1.86, 2.3.1.85, 2.3.1.39), encoded by bin85.fa_assembly.RAST.CDS.699 and bin85.fa_assembly.RAST.CDS.693 and bin85.fa_assembly.RAST.CDS.2309_mRNA and bin85.fa_assembly.RAST.CDS.2066_mRNA and bin85.fa_assembly.RAST.CDS.2066 and bin85.fa_assembly.RAST.CDS.2309 and bin85.fa_assembly.RAST.CDS.699_mRNA and bin85.fa_assembly.RAST.CDS.693_mRNA.
- Butyryl-ACP + Malonyl-acyl-carrierprotein- → CO2 + 3-Oxohexanoyl-[acp] + ACP in the cytosol. butyryl-[acyl-carrier protein]:malonyl-[acyl-carrier-protein] C-acyltransferase (decarboxylating) (EC 2.3.1.86, 2.3.1.179, 2.3.1.41, 2.3.1.180, 2.3.1.85), encoded by (bin85.fa_assembly.RAST.CDS.1665 and bin85.fa_assembly.RAST.CDS.1665_mRNA) or (bin85.fa_assembly.RAST.CDS.700 and bin85.fa_assembly.RAST.CDS.700_mRNA) or (bin85.fa_assembly.RAST.CDS.692_mRNA and bin85.fa_assembly.RAST.CDS.695 and bin85.fa_assembly.RAST.CDS.1663_mRNA and bin85.fa_assembly.RAST.CDS.2310_mRNA and bin85.fa_assembly.RAST.CDS.1663 and bin85.fa_assembly.RAST.CDS.692 and bin85.fa_assembly.RAST.CDS.695_mRNA and bin85.fa_assembly.RAST.CDS.2310).
- NADP + D-3-Hydroxyhexanoyl-[acp] ⇌ NADPH + 3-Oxohexanoyl-[acp] in the cytosol. (3R)-3-Hydroxyhexanoyl-[acyl-carrier-protein]:NADP+ oxidoreductase (EC 2.3.1.86, 2.3.1.85, 1.1.1.100), encoded by bin85.fa_assembly.RAST.CDS.1779.
- Acetyl-CoA + ACP ⇌ CoA + Acetyl-ACP in the cytosol. acetyl-CoA:[acyl-carrier-protein] S-acetyltransferase (EC 2.3.1.86, 2.3.1.179, 2.3.1.180, 2.3.1.85, 2.3.1.38), encoded by bin85.fa_assembly.RAST.CDS.699 and bin85.fa_assembly.RAST.CDS.693 and bin85.fa_assembly.RAST.CDS.2309_mRNA and bin85.fa_assembly.RAST.CDS.2309 and bin85.fa_assembly.RAST.CDS.699_mRNA and bin85.fa_assembly.RAST.CDS.693_mRNA.
- Malonyl-acyl-carrierprotein- + Acetyl-ACP → CO2 + Acetoacetyl-ACP + ACP in the cytosol. Acyl-[acyl-carrier-protein]:malonyl-[acyl-carrier-protein] C-acyltransferase (decarboxylating) (EC 2.3.1.86, 2.3.1.179, 2.3.1.41, 2.3.1.180, 2.3.1.85), encoded by (bin85.fa_assembly.RAST.CDS.1665 and bin85.fa_assembly.RAST.CDS.1665_mRNA) or (bin85.fa_assembly.RAST.CDS.700 and bin85.fa_assembly.RAST.CDS.700_mRNA) or (bin85.fa_assembly.RAST.CDS.692_mRNA and bin85.fa_assembly.RAST.CDS.695 and bin85.fa_assembly.RAST.CDS.1663_mRNA and bin85.fa_assembly.RAST.CDS.2310_mRNA and bin85.fa_assembly.RAST.CDS.1663 and bin85.fa_assembly.RAST.CDS.692 and bin85.fa_assembly.RAST.CDS.695_mRNA and bin85.fa_assembly.RAST.CDS.2310).
- NADP + (R)-3-Hydroxybutanoyl-[acyl-carrier protein] ⇌ NADPH + Acetoacetyl-ACP in the cytosol. (3R)-3-Hydroxybutanoyl-[acyl-carrier protein]:NADP+ oxidoreductase (EC 2.3.1.86, 2.3.1.85, 1.1.1.100), encoded by bin85.fa_assembly.RAST.CDS.1779.
- H+ + Hexanoyl-ACP + Malonyl-acyl-carrierprotein- → CO2 + 3-oxooctanoyl-acp + ACP in the cytosol. hexanoyl-[acyl-carrier protein]:malonyl-[acyl-carrier-protein] C-acyltransferase (decarboxylating) (EC 2.3.1.86, 2.3.1.179, 2.3.1.41, 2.3.1.180, 2.3.1.85), encoded by (bin85.fa_assembly.RAST.CDS.1665 and bin85.fa_assembly.RAST.CDS.1665_mRNA) or (bin85.fa_assembly.RAST.CDS.700 and bin85.fa_assembly.RAST.CDS.700_mRNA) or (bin85.fa_assembly.RAST.CDS.692_mRNA and bin85.fa_assembly.RAST.CDS.695 and bin85.fa_assembly.RAST.CDS.1663_mRNA and bin85.fa_assembly.RAST.CDS.2310_mRNA and bin85.fa_assembly.RAST.CDS.1663 and bin85.fa_assembly.RAST.CDS.692 and bin85.fa_assembly.RAST.CDS.695_mRNA and bin85.fa_assembly.RAST.CDS.2310).
- NADP + (R)-3-Hydroxyoctanoyl-[acyl-carrier protein] ⇌ NADPH + H+ + 3-oxooctanoyl-acp in the cytosol. (3R)-3-Hydroxyoctanoyl-[acyl-carrier-protein]:NADP+ oxidoreductase (EC 2.3.1.86, 2.3.1.85, 1.1.1.100), encoded by bin85.fa_assembly.RAST.CDS.1779.
- Acetyl-CoA + Malonyl-acyl-carrierprotein- → CoA + CO2 + Acetoacetyl-ACP in the cytosol. FabH (EC 2.3.1.180), encoded by bin85.fa_assembly.RAST.CDS.1665.
- Decanoyl-ACP + Malonyl-acyl-carrierprotein- → CO2 + 3-oxododecanoyl-acp + ACP in the cytosol. Decanoyl-[acyl-carrier protein]:malonyl-[acyl-carrier-protein] C-acyltransferase (decarboxylating) (EC 2.3.1.86, 2.3.1.179, 2.3.1.41, 2.3.1.180, 2.3.1.85), encoded by (bin85.fa_assembly.RAST.CDS.1665 and bin85.fa_assembly.RAST.CDS.1665_mRNA) or (bin85.fa_assembly.RAST.CDS.700 and bin85.fa_assembly.RAST.CDS.700_mRNA) or (bin85.fa_assembly.RAST.CDS.692_mRNA and bin85.fa_assembly.RAST.CDS.695 and bin85.fa_assembly.RAST.CDS.1663_mRNA and bin85.fa_assembly.RAST.CDS.2310_mRNA and bin85.fa_assembly.RAST.CDS.1663 and bin85.fa_assembly.RAST.CDS.692 and bin85.fa_assembly.RAST.CDS.695_mRNA and bin85.fa_assembly.RAST.CDS.2310).
- NADP + D-3-Hydroxydodecanoyl-[acp] ⇌ NADPH + 3-oxododecanoyl-acp in the cytosol. (3R)-3-Hydroxydodecanoyl-[acyl-carrier-protein]:NADP+ oxidoreductase (EC 2.3.1.86, 2.3.1.85, 1.1.1.100), encoded by bin85.fa_assembly.RAST.CDS.1779.
- Dodecanoyl-ACP + Malonyl-acyl-carrierprotein- → CO2 + 3-oxotetradecanoyl-acp + ACP in the cytosol. dodecanoyl-[acyl-carrier-protein]:malonyl-[acyl-carrier-protein] C-acyltransferase (decarboxylating) (EC 2.3.1.86, 2.3.1.179, 2.3.1.41, 2.3.1.180, 2.3.1.85), encoded by (bin85.fa_assembly.RAST.CDS.1665 and bin85.fa_assembly.RAST.CDS.1665_mRNA) or (bin85.fa_assembly.RAST.CDS.700 and bin85.fa_assembly.RAST.CDS.700_mRNA) or (bin85.fa_assembly.RAST.CDS.692_mRNA and bin85.fa_assembly.RAST.CDS.695 and bin85.fa_assembly.RAST.CDS.1663_mRNA and bin85.fa_assembly.RAST.CDS.2310_mRNA and bin85.fa_assembly.RAST.CDS.1663 and bin85.fa_assembly.RAST.CDS.692 and bin85.fa_assembly.RAST.CDS.695_mRNA and bin85.fa_assembly.RAST.CDS.2310).
- NADP + HMA ⇌ NADPH + 3-oxotetradecanoyl-acp in the cytosol. (3R)-3-Hydroxytetradecanoyl-[acyl-carrier-protein]:NADP+ oxidoreductase (EC 2.3.1.86, 2.3.1.85, 1.1.1.100), encoded by bin85.fa_assembly.RAST.CDS.1779.
- Myristoyl-ACP + Malonyl-acyl-carrierprotein- → CO2 + 3-oxohexadecanoyl-acp + ACP in the cytosol. Tetradecanoyl-[acyl-carrier protein]:malonyl-[acyl-carrier-protein] C-acyltransferase (decarboxylating) (EC 2.3.1.86, 2.3.1.179, 2.3.1.41, 2.3.1.180, 2.3.1.85), encoded by (bin85.fa_assembly.RAST.CDS.1665 and bin85.fa_assembly.RAST.CDS.1665_mRNA) or (bin85.fa_assembly.RAST.CDS.700 and bin85.fa_assembly.RAST.CDS.700_mRNA) or (bin85.fa_assembly.RAST.CDS.692_mRNA and bin85.fa_assembly.RAST.CDS.695 and bin85.fa_assembly.RAST.CDS.1663_mRNA and bin85.fa_assembly.RAST.CDS.2310_mRNA and bin85.fa_assembly.RAST.CDS.1663 and bin85.fa_assembly.RAST.CDS.692 and bin85.fa_assembly.RAST.CDS.695_mRNA and bin85.fa_assembly.RAST.CDS.2310).
- NADP + R-3-hydroxypalmitoyl-acyl-carrierprotein- ⇌ NADPH + 3-oxohexadecanoyl-acp in the cytosol. (3R)-3-Hydroxypalmitoyl-[acyl-carrier-protein]:NADP+ oxidoreductase (EC 2.3.1.86, 2.3.1.85, 1.1.1.100), encoded by bin85.fa_assembly.RAST.CDS.1779.
- ATP + H2CO3 + Holo-[carboxylase] → ADP + Phosphate + H+ + Carboxybiotin-carboxyl-carrier protein in the cytosol. biotin-carboxyl-carrier-protein:carbon-dioxide ligase (ADP-forming) (EC 6.3.4.14), encoded by bin85.fa_assembly.RAST.CDS.540.
- (R)-3-Hydroxybutanoyl-[acyl-carrier protein] ⇌ H2O + But-2-enoyl-[acyl-carrier protein] in the cytosol. (3R)-3-Hydroxybutanoyl-[acyl-carrier-protein] hydro-lyase (EC 4.2.1.58), encoded by bin85.fa_assembly.RAST.CDS.1662_mRNA and bin85.fa_assembly.RAST.CDS.1662 and bin85.fa_assembly.RAST.CDS.1986.
- NADH + 2 H+ + But-2-enoyl-[acyl-carrier protein] → NAD + Butyryl-ACP in the cytosol. Butyryl-[acyl-carrier protein]:malonyl-CoA C-acyltransferase(decarboxylating, oxoacyl- and enoyl-reducing) (EC 2.3.1.86, 1.3.1.9), encoded by bin85.fa_assembly.RAST.CDS.1664.
- HMA ⇌ H2O + (2E)-Tetradecenoyl-[acp] in the cytosol. (3R)-3-Hydroxypalmitoyl-[acyl-carrier-protein] hydro-lyase (EC 2.3.1.86, 2.3.1.85, 4.2.1.61, 4.2.1.59), encoded by bin85.fa_assembly.RAST.CDS.1662_mRNA and bin85.fa_assembly.RAST.CDS.1662 and bin85.fa_assembly.RAST.CDS.1986.
- NADH + 2 H+ + (2E)-Tetradecenoyl-[acp] → NAD + Myristoyl-ACP in the cytosol. Tetradecanoyl-[acyl-carrier protein]:malonyl-CoA C-acyltransferase(decarboxylating, oxoacyl- and enoyl-reducing) (EC 2.3.1.86, 1.3.1.9), encoded by bin85.fa_assembly.RAST.CDS.1664.
- D-3-Hydroxyhexanoyl-[acp] ⇌ H2O + (2E)-Hexenoyl-[acp] in the cytosol. (3R)-3-Hydroxybutanoyl-[acyl-carrier-protein] hydro-lyase (EC 2.3.1.86, 2.3.1.85, 4.2.1.58, 4.2.1.59), encoded by bin85.fa_assembly.RAST.CDS.1662_mRNA and bin85.fa_assembly.RAST.CDS.1662 and bin85.fa_assembly.RAST.CDS.1986.
- NADH + H+ + (2E)-Hexenoyl-[acp] → NAD + Hexanoyl-ACP in the cytosol. Hexanoyl-[acyl-carrier protein]:malonyl-CoA C-acyltransferase(decarboxylating, oxoacyl- and enoyl-reducing) (EC 2.3.1.86, 1.3.1.9), encoded by bin85.fa_assembly.RAST.CDS.1664.
- ATP + CoA + Palmitate → PPi + AMP + H+ + Palmitoyl-CoA in the cytosol. Palmitate:CoA ligase (AMP-forming) (EC 6.2.1.3), encoded by bin85.fa_assembly.RAST.CDS.1868_mRNA and bin85.fa_assembly.RAST.CDS.653_mRNA and bin85.fa_assembly.RAST.CDS.2257_mRNA and bin85.fa_assembly.RAST.CDS.2565 and bin85.fa_assembly.RAST.CDS.146_mRNA and bin85.fa_assembly.RAST.CDS.653 and bin85.fa_assembly.RAST.CDS.2257 and bin85.fa_assembly.RAST.CDS.2565_mRNA and bin85.fa_assembly.RAST.CDS.1868 and bin85.fa_assembly.RAST.CDS.146.
- D-3-Hydroxydodecanoyl-[acp] ⇌ H2O + (2E)-Dodecenoyl-[acp] in the cytosol. (3R)-3-Hydroxybutanoyl-[acyl-carrier-protein] hydro-lyase (EC 4.2.1.61, 2.3.1.86, 4.2.1.60, 4.2.1.58, 4.2.1.59, 2.3.1.85), encoded by bin85.fa_assembly.RAST.CDS.1662_mRNA and bin85.fa_assembly.RAST.CDS.1662 and bin85.fa_assembly.RAST.CDS.1986.
- NADH + 2 H+ + (2E)-Dodecenoyl-[acp] → NAD + Dodecanoyl-ACP in the cytosol. Dodecanoyl-[acyl-carrier protein]:malonyl-CoA C-acyltransferase(decarboxylating, oxoacyl- and enoyl-reducing) (EC 2.3.1.86, 1.3.1.9), encoded by bin85.fa_assembly.RAST.CDS.1664.
- ATP + Acetyl-CoA + H2CO3 → ADP + Phosphate + H+ + Malonyl-CoA in the cytosol. Acetyl-CoA:carbon-dioxide ligase (ADP-forming) (EC 6.4.1.2), encoded by bin85.fa_assembly.RAST.CDS.1790.
- R-3-hydroxypalmitoyl-acyl-carrierprotein- ⇌ H2O + (2E)-Hexadecenoyl-[acp] in the cytosol. (3R)-3-Hydroxypalmitoyl-[acyl-carrier-protein] hydro-lyase (EC 2.3.1.86, 2.3.1.85, 4.2.1.61), encoded by bin85.fa_assembly.RAST.CDS.1662_mRNA and bin85.fa_assembly.RAST.CDS.1662 and bin85.fa_assembly.RAST.CDS.1986.
- NADH + H+ + (2E)-Hexadecenoyl-[acp] → NAD + hexadecanoyl-acp in the cytosol. Hexadecanoyl-[acyl-carrier protein]:malonyl-CoA C-acyltransferase(decarboxylating, oxoacyl- and enoyl-reducing) (EC 2.3.1.86, 1.3.1.9), encoded by bin85.fa_assembly.RAST.CDS.1664.
- (R)-3-Hydroxydecanoyl-[acyl-carrier protein] ⇌ H2O + H+ + (2E)-Decenoyl-[acp] in the cytosol. (3R)-3-Hydroxybutanoyl-[acyl-carrier-protein] hydro-lyase (EC 4.2.1.61, 2.3.1.86, 4.2.1.60, 4.2.1.58, 2.3.1.85), encoded by bin85.fa_assembly.RAST.CDS.1662_mRNA and bin85.fa_assembly.RAST.CDS.1662 and bin85.fa_assembly.RAST.CDS.1986.
- NADH + 2 H+ + (2E)-Decenoyl-[acp] → NAD + Decanoyl-ACP in the cytosol. Decanoyl-[acyl-carrier protein]:malonyl-CoA C-acyltransferase(decarboxylating, oxoacyl- and enoyl-reducing) (EC 2.3.1.86, 1.3.1.9), encoded by bin85.fa_assembly.RAST.CDS.1664.